Cardiolipin Biosynthesis CL(18:1(9Z)/14:0/20:2(11Z,14Z)/20:4(5Z,8Z,11Z,14Z)) (SMP0291392)

Organism: Mus musculus
Category: Metabolite Pathway / Metabolic

Description:
Cardiolipin (CL) is an important component of the inner mitochondrial membrane where it constitutes about 20% of the total lipid composition. It is essential for the optimal function of numerous enzymes that are involved in mitochondrial energy metabolism (Wikipedia). Cardiolipin biosynthesis occurs mainly in the mitochondria, but there also exists an alternative synthesis route for CDP-diacylglycerol that takes place in the endoplasmic reticulum. This second route may supplement this pathway. All membrane-localized enzymes are coloured dark green in the image. First, dihydroxyacetone phosphate (or glycerone phosphate) from glycolysis is used by the cytosolic enzyme glycerol-3-phosphate dehydrogenase [NAD(+)] to synthesize sn-glycerol 3-phosphate. Second, the mitochondrial outer membrane enzyme glycerol-3-phosphate acyltransferase esterifies an acyl-group to the sn-1 position of sn-glycerol 3-phosphate to form 1-acyl-sn-glycerol 3-phosphate (lysophosphatidic acid or LPA). Third, the enzyme 1-acyl-sn-glycerol-3-phosphate acyltransferase converts LPA into phosphatidic acid (PA or 1,2-diacyl-sn-glycerol 3-phosphate) by esterifying an acyl-group to the sn-2 position of the glycerol backbone. PA is then transferred to the inner mitochondrial membrane to continue cardiolipin synthesis. Fourth, magnesium-dependent phosphatidate cytidylyltransferase catalyzes the conversion of PA into CDP-diacylglycerol. Fifth, CDP-diacylglycerol--glycerol-3-phosphate 3-phosphatidyltransferase synthesizes phosphatidylglycerophosphate (PGP). Sixth, phosphatidylglycerophosphatase and protein-tyrosine phosphatase dephosphorylates PGP to form phosphatidylglycerol (PG). Last, cardiolipin synthase catalyzes the synthesis of cardiolipin by transferring a phosphatidyl group from a second CDP-diacylglycerol to PG. It requires a divalent metal cation cofactor.

Proteins:
Glycerol-3-phosphate dehydrogenase [NAD(+)], cytoplasmic (Gpd1, P13707); Glycerol-3-phosphate dehydrogenase [NAD(+)], cytoplasmic (Gpd1, Q5DTS5); 1-Acyl-sn-glycerol-3-phosphate acyltransferase epsilon (Agpat5, Q9D1E8); 1-acyl-sn-glycerol-3-phosphate acyltransferase epsilon (Agpat5, Q8CGN6); Phosphatidate cytidylyltransferase 2 (Cds2, Q99L43); Phosphatidate cytidylyltransferase 2 (Cds2, Q6NSU1); CDP-diacylglycerol--glycerol-3-phosphate 3-phosphatidyltransferase, mitochondrial (Pgs1, Q8BHF7); CDP-diacylglycerol--glycerol-3-phosphate 3-phosphatidyltransferase, mitochondrial (Pgs1, Q8R4R7); Phosphatidylglycerophosphatase and protein-tyrosine phosphatase 1 (Ptpmt1, Q66GT5); Phosphatidylglycerophosphatase and protein-tyrosine phosphatase 1 (Ptpmt1, Q9D622); Glycerol-3-phosphate acyltransferase; Cardiolipin synthase

Genes in the diagram:
Gpam, Crls1

Metabolites:
CDP-DG(18:1(9Z)/14:0); Coenzyme A; Cytidine monophosphate; Cytidine triphosphate; Dihydroxyacetone phosphate; Glycerol 3-phosphate; Hydrogen Ion; LysoPA(18:1(9Z)/0:0); NAD; NADH; Oleoyl-CoA; PA(18:1(9Z)/14:0); PG(16:0/16:0); PGP(18:1(9Z)/14:0); Phosphate; Pyrophosphate; Tetradecanoyl-CoA ; Water

Reactions among these elements:
1. Dihydroxyacetone phosphate + NADH => Glycerol 3-phosphate + NAD; catalyst: Glycerol-3-phosphate dehydrogenase [NAD(+)], cytoplasmic (Gpd1)
2. Oleoyl-CoA + Glycerol 3-phosphate => Coenzyme A + LysoPA(18:1(9Z)/0:0); catalyst: Glycerol-3-phosphate acyltransferase (Gpam), glycerol-3-phosphate acyltransferase

References:
PMID 3027100, PMID 3755721, PMID 3015943, PMID 1721057, PMID 16682971, PMID 16141072